Pathway: Amino sugar and nucleotide sugar metabolism - Microbacterium sp. BH-3-3-3
KEGG pathway mih00520
Organism: Microbacterium sp. BH-3-3-3 (Prokaryotes > Bacteria > Actinomycetota > Microbacterium)
Projected from a reference pathway through KEGG orthologs, so not all of it need apply to this organism.
Class: Metabolism > Glycan biosynthesis and metabolism

UDP-MurNAc biosynthesis, Fru-6P => UDP-MurNAc (module M00995, complete in this genome)
1. D-Fructose 6-phosphate => D-Glucosamine 6-phosphate. L-Glutamine + D-Fructose 6-phosphate <=> L-Glutamate + D-Glucosamine 6-phosphate (R00768, EC 2.6.1.16). Catalysed by glutamine---fructose-6-phosphate transaminase (isomerizing): BJP65_02165, BJP65_05840.
2. D-Glucosamine 6-phosphate <=> alpha-D-Glucosamine 1-phosphate. alpha-D-Glucosamine 1-phosphate <=> D-Glucosamine 6-phosphate (R02060, EC 5.4.2.10). Catalysed by phosphoglucosamine mutase: BJP65_05855.
3. alpha-D-Glucosamine 1-phosphate => N-Acetyl-alpha-D-glucosamine 1-phosphate. Acetyl-CoA + alpha-D-Glucosamine 1-phosphate <=> CoA + N-Acetyl-alpha-D-glucosamine 1-phosphate (R05332, EC 2.3.1.157). Catalysed by bifunctional UDP-N-acetylglucosamine pyrophosphorylase / glucosamine-1-phosphate N-acetyltransferase: BJP65_14940.
4. N-Acetyl-alpha-D-glucosamine 1-phosphate => UDP-N-acetyl-alpha-D-glucosamine. UTP + N-Acetyl-alpha-D-glucosamine 1-phosphate <=> Diphosphate + UDP-N-acetyl-alpha-D-glucosamine (R00416, EC 2.7.7.23). Catalysed by bifunctional UDP-N-acetylglucosamine pyrophosphorylase / glucosamine-1-phosphate N-acetyltransferase: BJP65_14940.
5. UDP-N-acetyl-alpha-D-glucosamine => UDP-N-acetyl-3-(1-carboxyvinyl)-D-glucosamine. Phosphoenolpyruvate + UDP-N-acetyl-alpha-D-glucosamine <=> UDP-N-acetyl-3-(1-carboxyvinyl)-D-glucosamine + Orthophosphate (R00660, EC 2.5.1.7). Catalysed by UDP-N-acetylglucosamine 1-carboxyvinyltransferase: BJP65_16065.
6. UDP-N-acetyl-3-(1-carboxyvinyl)-D-glucosamine => UDP-N-acetylmuramate. UDP-N-acetylmuramate + NAD+ <=> UDP-N-acetyl-3-(1-carboxyvinyl)-D-glucosamine + NADH + H+ (R03191, EC 1.3.1.98). Catalysed by UDP-N-acetylmuramate dehydrogenase: BJP65_12785. Alternatively: UDP-N-acetylmuramate + NADP+ <=> UDP-N-acetyl-3-(1-carboxyvinyl)-D-glucosamine + NADPH + H+ (R03192, EC 1.3.1.98). Catalysed by UDP-N-acetylmuramate dehydrogenase: BJP65_12785.

UDP-Glc biosynthesis, Glc => UDP-Glc (module M00549, complete in this genome)
1. alpha-D-Glucose => alpha-D-Glucose 6-phosphate. ATP + alpha-D-Glucose <=> ADP + alpha-D-Glucose 6-phosphate (R01786, EC 2.7.1.2). Catalysed by glucokinase: BJP65_13470; glucokinase: BJP65_02790, BJP65_08475. Alternatively: Polyphosphate + alpha-D-Glucose <=> Polyphosphate + alpha-D-Glucose 6-phosphate (R02189, EC 2.7.1.63). Catalysed by polyphosphate glucokinase: BJP65_01060.
2. alpha-D-Glucose 6-phosphate <=> D-Glucose 1-phosphate. D-Glucose 1-phosphate <=> alpha-D-Glucose 6-phosphate (R00959, EC 5.4.2.2). Catalysed by phosphoglucomutase: BJP65_11245.
3. D-Glucose 1-phosphate <=> UDP-glucose. UTP + D-Glucose 1-phosphate <=> Diphosphate + UDP-glucose (R00289, EC 2.7.7.9). Catalysed by UTP--glucose-1-phosphate uridylyltransferase: BJP65_14330.

GDP-Man biosynthesis, Fru-6P => GDP-Man (module M01000, complete in this genome)
1. D-Fructose 6-phosphate <=> D-Mannose 6-phosphate. D-Mannose 6-phosphate <=> D-Fructose 6-phosphate (R00772, EC 5.3.1.8). Catalysed by mannose-6-phosphate isomerase: BJP65_04600, BJP65_11745.
2. D-Mannose 6-phosphate <=> D-Mannose 1-phosphate (R01818, EC 5.4.2.8). Catalysed by phosphomannomutase: BJP65_04835.
3. D-Mannose 1-phosphate <=> GDP-mannose. GTP + D-Mannose 1-phosphate <=> Diphosphate + GDP-mannose (R00885, EC 2.7.7.13). Catalysed by mannose-1-phosphate guanylyltransferase: BJP65_04935.

UDP-Gal biosynthesis, Gal => UDP-Gal (module M00554, complete in this genome)
1. alpha-D-Galactose => alpha-D-Galactose 1-phosphate. ATP + alpha-D-Galactose <=> ADP + alpha-D-Galactose 1-phosphate (R01092, EC 2.7.1.6). Catalysed by galactokinase: BJP65_11095.
2. alpha-D-Galactose 1-phosphate <=> UDP-alpha-D-galactose. UDP-glucose + alpha-D-Galactose 1-phosphate <=> D-Glucose 1-phosphate + UDP-alpha-D-galactose (R00955, EC 2.7.7.12). Catalysed by UDPglucose--hexose-1-phosphate uridylyltransferase: BJP65_11100.

UDP-Galf biosynthesis, UDP-Glc => UDP-Galf (module M01004, complete in this genome)
1. UDP-glucose <=> UDP-alpha-D-galactose (R00291, EC 5.1.3.2). Catalysed by UDP-glucose 4-epimerase: BJP65_02160, BJP65_13570.
2. UDP-alpha-D-galactose <=> UDP-alpha-D-galactofuranose (R00505, EC 5.4.99.9). Catalysed by UDP-galactopyranose mutase: BJP65_04640.

Further reactions
- UDP-glucose => UDP-glucuronate. UDP-glucose + H2O + 2 NAD+ <=> UDP-glucuronate + 2 NADH + 2 H+ (R00286, EC 1.1.1.22). Catalysed by UDPglucose 6-dehydrogenase: BJP65_05940.
- D-Glucosamine 6-phosphate => D-Fructose 6-phosphate. D-Glucosamine 6-phosphate + H2O <=> D-Fructose 6-phosphate + Ammonia (R00765, EC 3.5.99.6). Catalysed by glucosamine-6-phosphate deaminase: BJP65_08270, BJP65_08480.
- Chitin => N-Acetyl-D-glucosamine. Chitin + H2O <=> N-Acetyl-D-glucosamine + Chitin (R01206, EC 3.2.1.14). Catalysed by chitinase: BJP65_11265.
- N-Acetyl-D-glucosamine 6-phosphate => D-Glucosamine 6-phosphate. N-Acetyl-D-glucosamine 6-phosphate + H2O <=> D-Glucosamine 6-phosphate + Acetate (R02059, EC 3.5.1.25). Catalysed by N-acetylglucosamine-6-phosphate deacetylase: BJP65_08160.
- Chitin => Chitobiose. Chitin + H2O <=> Chitobiose + Chitin (R02334, EC 3.2.1.14). Catalysed by chitinase: BJP65_11265.
- Chitobiose => N-Acetyl-D-glucosamine. Chitobiose + H2O <=> 2 N-Acetyl-D-glucosamine (R00022, EC 3.2.1.52). Catalysed by beta-N-acetylhexosaminidase: BJP65_14765.
- alpha-D-Glucose 6-phosphate <=> beta-D-Fructose 6-phosphate (R02740, EC 5.3.1.9). Catalysed by glucose-6-phosphate isomerase: BJP65_02125, BJP65_02340.
- alpha-D-Glucose 6-phosphate <=> D-Fructose 6-phosphate (R13199, EC 5.3.1.9). Catalysed by glucose-6-phosphate isomerase: BJP65_02125, BJP65_02340.
- D-Glucose 1-phosphate <=> ADP-glucose. ATP + D-Glucose 1-phosphate <=> Diphosphate + ADP-glucose (R00948, EC 2.7.7.27). Catalysed by glucose-1-phosphate adenylyltransferase: BJP65_01995.
- UDP-L-arabinose <=> UDP-L-arabinofuranose (R09009, EC 5.4.99.9). Catalysed by UDP-galactopyranose mutase: BJP65_04640.
- Arabinan => L-Arabinose. Arabinan + H2O <=> Arabinan + L-Arabinose (R01762, EC 3.2.1.55). Catalysed by alpha-L-arabinofuranosidase: BJP65_10690, BJP65_11120.
- D-Fructose => D-Fructose 6-phosphate. ATP + D-Fructose <=> ADP + D-Fructose 6-phosphate (R00760, EC 2.7.1.4). Catalysed by fructokinase: BJP65_12535.

Other genes on the map
- BJP65_02155: UDP-glucose 6-dehydrogenase [K13015; EC 1.1.1.136]
- BJP65_06390: GDP-mannose 4,6-dehydratase [K01711; EC 4.2.1.47]
- BJP65_14825: GDP-mannose 4,6-dehydratase [K01711; EC 4.2.1.47]
- BJP65_06395: hypothetical protein [K15856; EC 1.1.1.281]
- BJP65_14830: hypothetical protein [K15856; EC 1.1.1.281]

Modules complete in this genome
- UDP-Glc biosynthesis, Glc => UDP-Glc (M00549)
- UDP-Gal biosynthesis, Gal => UDP-Gal (M00554)
- UDP-GlcNAc biosynthesis, prokaryotes, Fru-6P => UDP-GlcNAc (M00909)
- UDP-MurNAc biosynthesis, Fru-6P => UDP-MurNAc (M00995)
- UDP-Galf biosynthesis, UDP-Glc => UDP-Galf (M01004)
- GDP-Man biosynthesis, Fru-6P => GDP-Man (M01000)
